Valine, leucine and isoleucine degradation - Bradyrhizobium sp. 62B
KEGG pathway bray00280
Organism: Bradyrhizobium sp. 62B (Prokaryotes > Bacteria > Alphaproteobacteria > Bradyrhizobium)
The steps and any description are KEGG's general ones. This genome's genes are matched to them by orthology.
Only part of this genome's gene assignments is listed here.
Class: Metabolism > Amino acid metabolism

Leucine degradation, leucine => acetoacetate + acetyl-CoA (module M00036, partly present):
Step 1: L-Leucine <=> 4-Methyl-2-oxopentanoate. L-Leucine + 2-Oxoglutarate <=> 4-Methyl-2-oxopentanoate + L-Glutamate (R01090, EC 2.6.1.42). Catalysed by branched-chain amino acid aminotransferase: ML401_01870.
Step 2: 4-Methyl-2-oxopentanoate + Enzyme N6-(lipoyl)lysine => [Dihydrolipoyllysine-residue (2-methylpropanoyl)transferase] S-(3-methylbutanoyl)dihydrolipoyllysine. Reaction R07601 then R07602.
Step 3: [Dihydrolipoyllysine-residue (2-methylpropanoyl)transferase] S-(3-methylbutanoyl)dihydrolipoyllysine => 3-Methylbutanoyl-CoA + Enzyme N6-(dihydrolipoyl)lysine. Reaction R04097.
Step 4: Enzyme N6-(dihydrolipoyl)lysine => Enzyme N6-(lipoyl)lysine. Enzyme N6-(dihydrolipoyl)lysine + NAD+ <=> Enzyme N6-(lipoyl)lysine + NADH + H+ (R07618, EC 1.8.1.4). Catalysed by dihydrolipoyl dehydrogenase: lpdA (ML401_00970), lpdA (ML401_15075).
Step 5: From the product of step 3: 3-Methylbutanoyl-CoA => 3-Methylcrotonyl-CoA. 3-Methylbutanoyl-CoA + FAD <=> 3-Methylcrotonyl-CoA + FADH2 (R04095, EC 1.3.8.7). Catalysed by acyl-CoA dehydrogenase: ML401_05625, ML401_12565, ML401_27950, ML401_33135, ML401_38060.
Step 6: 3-Methylcrotonyl-CoA => 3-Methylglutaconyl-CoA. Reaction R04138.
Step 7: 3-Methylglutaconyl-CoA <=> (S)-3-Hydroxy-3-methylglutaryl-CoA. (S)-3-Hydroxy-3-methylglutaryl-CoA <=> 3-Methylglutaconyl-CoA + H2O (R02085, EC 4.2.1.18). Catalysed by methylglutaconyl-CoA hydratase: ML401_02450.
Step 8: (S)-3-Hydroxy-3-methylglutaryl-CoA => Acetoacetate. Reaction R01360.

Further reactions:
- (S)-Methylmalonyl-CoA <=> (R)-Methylmalonyl-CoA. (R)-Methylmalonyl-CoA <=> (S)-Methylmalonyl-CoA (R02765, EC 5.1.99.1). Catalysed by methylmalonyl-CoA/ethylmalonyl-CoA epimerase: mce (ML401_14535).
- (S)-2-Methylbutanoyl-CoA => 2-Methylbut-2-enoyl-CoA. (S)-2-Methylbutanoyl-CoA + Acceptor <=> 2-Methylbut-2-enoyl-CoA + Reduced acceptor (R03172, EC 1.3.8.7). Catalysed by acyl-CoA dehydrogenase: ML401_05625, ML401_12565, ML401_27950, ML401_33135, ML401_38060.
- 2-Methylbut-2-enoyl-CoA => (2S,3S)-3-Hydroxy-2-methylbutanoyl-CoA. (2S,3S)-3-Hydroxy-2-methylbutanoyl-CoA <=> 2-Methylbut-2-enoyl-CoA + H2O (R04204, EC 4.2.1.17). Catalysed by 3-hydroxyacyl-CoA dehydrogenase / enoyl-CoA hydratase / 3-hydroxybutyryl-CoA epimerase: ML401_07375.
- (2S,3S)-3-Hydroxy-2-methylbutanoyl-CoA <=> 2-Methylacetoacetyl-CoA. (2S,3S)-3-Hydroxy-2-methylbutanoyl-CoA + NAD+ <=> 2-Methylacetoacetyl-CoA + NADH + H+ (R04203, EC 1.1.1.35). Catalysed by 3-hydroxyacyl-CoA dehydrogenase / enoyl-CoA hydratase / 3-hydroxybutyryl-CoA epimerase: ML401_07375.
- 2-Methylacetoacetyl-CoA => Propanoyl-CoA + Acetyl-CoA. Propanoyl-CoA + Acetyl-CoA <=> CoA + 2-Methylacetoacetyl-CoA (R00927, EC 2.3.1.16). Catalysed by acetyl-CoA acyltransferase: ML401_30530.
- Acetyl-CoA <=> Acetoacetyl-CoA. 2 Acetyl-CoA <=> CoA + Acetoacetyl-CoA (R00238, EC 2.3.1.16, 2.3.1.9). Catalysed by acetyl-CoA C-acetyltransferase: ML401_13010, ML401_24885; acetyl-CoA acyltransferase: ML401_30530.
- 2-Methylpropanoyl-CoA => 2-Methylprop-2-enoyl-CoA. 2-Methylpropanoyl-CoA + Acceptor <=> 2-Methylprop-2-enoyl-CoA + Reduced acceptor (R02661, EC 1.3.8.7). Catalysed by acyl-CoA dehydrogenase: ML401_05625, ML401_12565, ML401_27950, ML401_33135, ML401_38060.
- 2-Methylprop-2-enoyl-CoA => (S)-3-Hydroxyisobutyryl-CoA. 2-Methylprop-2-enoyl-CoA + H2O <=> (S)-3-Hydroxyisobutyryl-CoA (R04224, EC 4.2.1.17). Catalysed by 3-hydroxyacyl-CoA dehydrogenase / enoyl-CoA hydratase / 3-hydroxybutyryl-CoA epimerase: ML401_07375.
- 3-Methylcrotonyl-CoA <=> 3-Hydroxyisovaleryl-CoA. 3-Hydroxyisovaleryl-CoA <=> 3-Methylcrotonyl-CoA + H2O (R04137, EC 4.2.1.17). Catalysed by 3-hydroxyacyl-CoA dehydrogenase / enoyl-CoA hydratase / 3-hydroxybutyryl-CoA epimerase: ML401_07375.
- L-Valine <=> 3-Methyl-2-oxobutanoic acid. L-Valine + 2-Oxoglutarate <=> 3-Methyl-2-oxobutanoic acid + L-Glutamate (R01214, EC 2.6.1.42). Catalysed by branched-chain amino acid aminotransferase: ML401_01870.
- L-Isoleucine <=> (S)-3-Methyl-2-oxopentanoic acid. L-Isoleucine + 2-Oxoglutarate <=> (S)-3-Methyl-2-oxopentanoic acid + L-Glutamate (R02199, EC 2.6.1.42). Catalysed by branched-chain amino acid aminotransferase: ML401_01870.
